# Amino sugar and nucleotide sugar metabolism - Agrococcus sp. Marseille-Q4369
KEGG pathway agro00520
Organism: Agrococcus sp. Marseille-Q4369 (Prokaryotes > Bacteria > Actinomycetota > Agrococcus)
The steps and any description are KEGG's general ones. This genome's genes are matched to them by orthology.
Class: Metabolism > Glycan biosynthesis and metabolism

[UDP-MurNAc biosynthesis, Fru-6P => UDP-MurNAc (module M00995, complete in this genome)]
Step 1: D-Fructose 6-phosphate => D-Glucosamine 6-phosphate. L-Glutamine + D-Fructose 6-phosphate <=> L-Glutamate + D-Glucosamine 6-phosphate (R00768, EC 2.6.1.16). Catalysed by glutamine---fructose-6-phosphate transaminase (isomerizing): glmS (JSQ78_06835).
Step 2: D-Glucosamine 6-phosphate <=> alpha-D-Glucosamine 1-phosphate. alpha-D-Glucosamine 1-phosphate <=> D-Glucosamine 6-phosphate (R02060, EC 5.4.2.10). Catalysed by phosphoglucosamine mutase: JSQ78_06855.
Step 3: alpha-D-Glucosamine 1-phosphate => N-Acetyl-alpha-D-glucosamine 1-phosphate. Acetyl-CoA + alpha-D-Glucosamine 1-phosphate <=> CoA + N-Acetyl-alpha-D-glucosamine 1-phosphate (R05332, EC 2.3.1.157). Catalysed by bifunctional UDP-N-acetylglucosamine pyrophosphorylase / glucosamine-1-phosphate N-acetyltransferase: glmU (JSQ78_12445).
Step 4: N-Acetyl-alpha-D-glucosamine 1-phosphate => UDP-N-acetyl-alpha-D-glucosamine. UTP + N-Acetyl-alpha-D-glucosamine 1-phosphate <=> Diphosphate + UDP-N-acetyl-alpha-D-glucosamine (R00416, EC 2.7.7.23). Catalysed by bifunctional UDP-N-acetylglucosamine pyrophosphorylase / glucosamine-1-phosphate N-acetyltransferase: glmU.
Step 5: UDP-N-acetyl-alpha-D-glucosamine => UDP-N-acetyl-3-(1-carboxyvinyl)-D-glucosamine. Phosphoenolpyruvate + UDP-N-acetyl-alpha-D-glucosamine <=> UDP-N-acetyl-3-(1-carboxyvinyl)-D-glucosamine + Orthophosphate (R00660, EC 2.5.1.7). Catalysed by UDP-N-acetylglucosamine 1-carboxyvinyltransferase: murA (JSQ78_13185).
Step 6: UDP-N-acetyl-3-(1-carboxyvinyl)-D-glucosamine => UDP-N-acetylmuramate. UDP-N-acetylmuramate + NAD+ <=> UDP-N-acetyl-3-(1-carboxyvinyl)-D-glucosamine + NADH + H+ (R03191, EC 1.3.1.98). Catalysed by UDP-N-acetylmuramate dehydrogenase: JSQ78_11540. Alternatively: UDP-N-acetylmuramate + NADP+ <=> UDP-N-acetyl-3-(1-carboxyvinyl)-D-glucosamine + NADPH + H+ (R03192, EC 1.3.1.98). Catalysed by UDP-N-acetylmuramate dehydrogenase: JSQ78_11540.

[UDP-Glc biosynthesis, Glc => UDP-Glc (module M00549, complete in this genome)]
Step 1: alpha-D-Glucose => alpha-D-Glucose 6-phosphate. ATP + alpha-D-Glucose <=> ADP + alpha-D-Glucose 6-phosphate (R01786, EC 2.7.1.2). Catalysed by glucokinase: JSQ78_10175. Alternatively: Polyphosphate + alpha-D-Glucose <=> Polyphosphate + alpha-D-Glucose 6-phosphate (R02189, EC 2.7.1.63). Catalysed by polyphosphate glucokinase: JSQ78_01740.
Step 2: alpha-D-Glucose 6-phosphate <=> D-Glucose 1-phosphate. D-Glucose 1-phosphate <=> alpha-D-Glucose 6-phosphate (R00959, EC 5.4.2.2). Catalysed by phosphoglucomutase: JSQ78_11080.
Step 3: D-Glucose 1-phosphate <=> UDP-glucose. UTP + D-Glucose 1-phosphate <=> Diphosphate + UDP-glucose (R00289, EC 2.7.7.9). Catalysed by UTP--glucose-1-phosphate uridylyltransferase: galU (JSQ78_05835).

[GDP-Man biosynthesis, Fru-6P => GDP-Man (module M01000, complete in this genome)]
Step 1: D-Fructose 6-phosphate <=> D-Mannose 6-phosphate. D-Mannose 6-phosphate <=> D-Fructose 6-phosphate (R00772, EC 5.3.1.8). Catalysed by mannose-6-phosphate isomerase: manA (JSQ78_12370).
Step 2: D-Mannose 6-phosphate <=> D-Mannose 1-phosphate (R01818, EC 5.4.2.8). Catalysed by phosphomannomutase: JSQ78_12145, JSQ78_12405.
Step 3: D-Mannose 1-phosphate <=> GDP-mannose. GTP + D-Mannose 1-phosphate <=> Diphosphate + GDP-mannose (R00885, EC 2.7.7.13). Catalysed by mannose-1-phosphate guanylyltransferase: JSQ78_12090.

[Further reactions]
- UDP-glucose => UDP-glucuronate. UDP-glucose + H2O + 2 NAD+ <=> UDP-glucuronate + 2 NADH + 2 H+ (R00286, EC 1.1.1.22). Catalysed by UDPglucose 6-dehydrogenase: JSQ78_12255.
- UDP-glucose <=> UDP-alpha-D-galactose (R00291, EC 5.1.3.2). Catalysed by UDP-glucose 4-epimerase: galE (JSQ78_05855).
- D-Glucosamine 6-phosphate => D-Fructose 6-phosphate. D-Glucosamine 6-phosphate + H2O <=> D-Fructose 6-phosphate + Ammonia (R00765, EC 3.5.99.6). Catalysed by glucosamine-6-phosphate deaminase: nagB (JSQ78_09635).
- N-Acetyl-D-glucosamine 6-phosphate => D-Glucosamine 6-phosphate. N-Acetyl-D-glucosamine 6-phosphate + H2O <=> D-Glucosamine 6-phosphate + Acetate (R02059, EC 3.5.1.25). Catalysed by N-acetylglucosamine-6-phosphate deacetylase: JSQ78_09640.
- alpha-D-Glucose 6-phosphate <=> beta-D-Fructose 6-phosphate (R02740, EC 5.3.1.9). Catalysed by glucose-6-phosphate isomerase: JSQ78_02495.
- alpha-D-Glucose 6-phosphate <=> D-Fructose 6-phosphate (R13199, EC 5.3.1.9). Catalysed by glucose-6-phosphate isomerase: JSQ78_02495.
- D-Glucose 1-phosphate <=> ADP-glucose. ATP + D-Glucose 1-phosphate <=> Diphosphate + ADP-glucose (R00948, EC 2.7.7.27). Catalysed by glucose-1-phosphate adenylyltransferase: glgC (JSQ78_02615).
- D-Glucose 1-phosphate => dTDP-glucose. dTTP + D-Glucose 1-phosphate <=> Diphosphate + dTDP-glucose (R02328, EC 2.7.7.24). Catalysed by glucose-1-phosphate thymidylyltransferase: rfbA (JSQ78_12295).
- D-Fructose => D-Fructose 6-phosphate. ATP + D-Fructose <=> ADP + D-Fructose 6-phosphate (R00760, EC 2.7.1.4). Catalysed by fructokinase: JSQ78_12870.

[Modules complete in this genome]
- UDP-Glc biosynthesis, Glc => UDP-Glc (M00549)
- UDP-GlcNAc biosynthesis, prokaryotes, Fru-6P => UDP-GlcNAc (M00909)
- UDP-MurNAc biosynthesis, Fru-6P => UDP-MurNAc (M00995)
- GDP-Man biosynthesis, Fru-6P => GDP-Man (M01000)
